Methane metabolism - Corynebacterium glutamicum ATCC 21831
KEGG pathway cgj00680
Organism: Corynebacterium glutamicum ATCC 21831 (Prokaryotes > Bacteria > Actinomycetota > Corynebacterium)
The steps and any description are KEGG's general ones. This genome's genes are matched to them by orthology.
Class: Metabolism > Energy metabolism

[Serine biosynthesis, glycerate-3P => serine (module M00020, complete in this genome)]
(1) 3-Phospho-D-glycerate => 3-Phosphonooxypyruvate. 3-Phospho-D-glycerate + NAD+ <=> 3-Phosphonooxypyruvate + NADH + H+ (R01513, EC 1.1.1.95). Catalysed by D-3-phosphoglycerate dehydrogenase / 2-oxoglutarate reductase: AR0_06900.
(2) 3-Phosphonooxypyruvate => O-Phospho-L-serine. O-Phospho-L-serine + 2-Oxoglutarate <=> 3-Phosphonooxypyruvate + L-Glutamate (R04173, EC 2.6.1.52). Catalysed by phosphoserine aminotransferase: AR0_04695.
(3) O-Phospho-L-serine => L-Serine. O-Phospho-L-serine + H2O <=> L-Serine + Orthophosphate (R00582, EC 3.1.3.3). Catalysed by phosphoserine phosphatase: AR0_12115.

[Formaldehyde assimilation, ribulose monophosphate pathway (module M00345, partly present)]
(1) D-Ribulose 5-phosphate + Formaldehyde => D-arabino-Hex-3-ulose 6-phosphate. Reaction R05338. No gene is listed for this step.
(2) D-arabino-Hex-3-ulose 6-phosphate => D-Fructose 6-phosphate. Reaction R05339. No gene is listed for this step.
(3) D-Fructose 6-phosphate => D-Fructose 1,6-bisphosphate. ATP + D-Fructose 6-phosphate <=> ADP + D-Fructose 1,6-bisphosphate (R00756, EC 2.7.1.11). Catalysed by ATP-dependent phosphofructokinase / diphosphate-dependent phosphofructokinase: AR0_06750.
(4) D-Fructose 1,6-bisphosphate <=> D-Glyceraldehyde 3-phosphate. D-Fructose 1,6-bisphosphate <=> Glycerone phosphate + D-Glyceraldehyde 3-phosphate (R01068, EC 4.1.2.13). Catalysed by fructose-bisphosphate aldolase, class II: AR0_13420.

[Further reactions]
  Glycine => L-Serine. 5,10-Methylenetetrahydrofolate + Glycine + H2O <=> Tetrahydrofolate + L-Serine (R00945, EC 2.1.2.1). Catalysed by glycine hydroxymethyltransferase: AR0_05490.
  2-Phospho-D-glycerate <=> Phosphoenolpyruvate. 2-Phospho-D-glycerate <=> Phosphoenolpyruvate + H2O (R00658, EC 4.2.1.11). Catalysed by enolase 1/2/3: eno (AR0_05400).
  Phosphoenolpyruvate => Oxaloacetate. Orthophosphate + Oxaloacetate <=> H2O + Phosphoenolpyruvate + CO2 (R00345, EC 4.1.1.31). Catalysed by phosphoenolpyruvate carboxylase: AR0_08430.
  Oxaloacetate => (S)-Malate. (S)-Malate + NAD+ <=> Oxaloacetate + NADH + H+ (R00342, EC 1.1.1.37). Catalysed by malate dehydrogenase: AR0_11395.
  Acetate <=> Acetyl phosphate. ATP + Acetate <=> ADP + Acetyl phosphate (R00315, EC 2.7.2.1). Catalysed by acetate kinase: AR0_13360.
  Acetyl phosphate <=> Acetyl-CoA. Acetyl-CoA + Orthophosphate <=> CoA + Acetyl phosphate (R00230, EC 2.3.1.8). Catalysed by phosphate acetyltransferase: AR0_13365.
  (2R)-3-Sulfolactate => 3-Sulfopyruvate. (2R)-3-Sulfolactate + NAD+ <=> 3-Sulfopyruvate + NADH + H+ (R07136, EC 1.1.1.37). Catalysed by malate dehydrogenase: AR0_11395.
  D-Fructose 1,6-bisphosphate => D-Fructose 6-phosphate. D-Fructose 1,6-bisphosphate + H2O <=> D-Fructose 6-phosphate + Orthophosphate (R00762, EC 3.1.3.11). Catalysed by fructose-1,6-bisphosphatase II: glpX (AR0_05595).
  L-Serine => 5,10-Methylenetetrahydromethanopterin. L-Serine + 5,6,7,8-Tetrahydromethanopterin <=> 5,10-Methylenetetrahydromethanopterin + Glycine + H2O (R09099, EC 2.1.2.1). Catalysed by glycine hydroxymethyltransferase: AR0_05490.
  2-Phospho-D-glycerate <=> 3-Phospho-D-glycerate (R01518, EC 5.4.2.11). Catalysed by 2,3-bisphosphoglycerate-dependent phosphoglycerate mutase: gpmA (AR0_02560).
  Pyruvate => Phosphoenolpyruvate. ATP + Pyruvate + H2O <=> AMP + Phosphoenolpyruvate + Orthophosphate (R00199, EC 2.7.9.2). Catalysed by pyruvate, water dikinase: AR0_03375, AR0_03380.
  Trimethylamine => Trimethylamine N-oxide. Trimethylamine + NADPH + H+ + Oxygen <=> Trimethylamine N-oxide + NADP+ + H2O (R05623, EC 1.14.13.148). Catalysed by trimethylamine monooxygenase: AR0_06205.

[Modules complete in this genome]
  Serine biosynthesis, glycerate-3P => serine (M00020)
